AGORA2 Escherichia coli KTE229: Starch and sucrose metabolism
Organism: Escherichia coli KTE229
26 reactions and 28 genes.

1. Amylomaltase (maltotriose) (AMALT1), EC 2.4.1.25
   Maltose + maltotriose => D-glucose + Maltotetraose  (cytosol)
   Genes: A17W_RS12470
   MetaNetX MNXR94163

2. D Glucose 1 phosphate D glucose 1 phosphate 6 phosphotransferase (G1PPT)
   2 D-Glucose 1-phosphate + H+ <=> Alpha-D-Glucose 1,6-bisphosphate + D-glucose  (cytosol)
   Genes: WP_001297976.1
   MetaNetX MNXR93696

3. beta-glucosidase (methyl-alpha-D-glucoside) (MADGBG), EC 3.2.1.21
   H2O + alpha-Methyl-D-glucoside <=> D-glucose + methanol  (cytosol)
   Genes: WP_000871492.1
   MetaNetX MNXR94312

4. beta-glucosidase (MBDGBG), EC 3.2.1.21
   H2O + beta-Methylglucoside <=> D-glucose + methanol  (cytosol)
   Genes: WP_000871492.1
   MetaNetX MNXR94313

5. Maltose phosphorylase (MLTP4), EC 2.4.1.8
   Maltose + phosphate <=> beta D-Glucose 1-phosphate + D-glucose  (cytosol)
   Genes: A17W_RS23545 and A17W_RS23545
   MetaNetX MNXR93724

6. alpha,alpha-Trehalose:orthophosphate beta-D-glucosyltransferase (TREGLUDR2), EC 2.4.1.64
   phosphate + Trehalose <=> beta D-Glucose 1-phosphate + D-glucose  (cytosol)
   Genes: A17W_RS23545 and A17W_RS23545
   MetaNetX MNXR93767

7. Sucrose:sucrose 1F-beta-D-fructosyltransferase (S1FBFRCTSLT)
   2 Sucrose <=> 1F-beta-D-Fructosylsucrose + D-glucose  (cytosol)
   Genes: WP_001298298.1 or A17W_RS02400

8. Amylomaltase (maltotetraose) (AMALT2), EC 2.4.1.25
   Maltose + Maltotetraose => D-glucose + maltopentaose  (cytosol)
   Genes: A17W_RS12470
   MetaNetX MNXR94164

9. Amylomaltase (maltopentaose) (AMALT3), EC 2.4.1.25
   Maltose + maltopentaose => D-glucose + Maltohexaose  (cytosol)
   Genes: A17W_RS12470
   MetaNetX MNXR94165

10. Amylomaltase (maltohexaose) (AMALT4), EC 2.4.1.25
   Maltose + Maltohexaose => D-glucose + maltoheptaose  (cytosol)
   Genes: A17W_RS12470
   MetaNetX MNXR94166

11. Maltodextrin phosphorylase (maltoheptaose) (MLTP3), EC 2.4.1.1
   maltoheptaose + phosphate <=> D-Glucose 1-phosphate + Maltohexaose  (cytosol)
   Genes: WP_000081889.1 or A17W_RS12465
   MetaNetX MNXR39736

12. 3 phospho D glyceroyl phosphate alpha D glucose 1 phosphate 6 phosphotransferase (G16BPSi)
   3-Phospho-D-glyceroyl phosphate + D-Glucose 1-phosphate => 3-Phospho-D-glycerate + Alpha-D-Glucose 1,6-bisphosphate  (cytosol)
   Genes: A17W_RS09905

13. Maltodextrin phosphorylase (maltopentaose) (MLTP1), EC 2.4.1.1
   maltopentaose + phosphate <=> D-Glucose 1-phosphate + Maltotetraose  (cytosol)
   Genes: A17W_RS12465 or WP_000081889.1
   MetaNetX MNXR83380

14. Maltodextrin phosphorylase (maltohexaose) (MLTP2), EC 2.4.1.1
   Maltohexaose + phosphate <=> D-Glucose 1-phosphate + maltopentaose  (cytosol)
   Genes: WP_000081889.1 or A17W_RS12465
   MetaNetX MNXR39735

15. 1,4-beta-D-Glucan glucohydrolase (BGLA), EC 3.2.1.21
   cellobiose + H2O => 2 D-glucose  (cytosol)
   Genes: WP_000871492.1
   MetaNetX MNXR6106

16. beta-glucoside kinase, cellobiose kinase (CELLBK)
   ATP + cellobiose => 6-Phospho-beta-D-glucosyl-(1,4)-D-glucose + ADP + H+  (cytosol)
   Genes: A17W_RS01645 or WP_001116600.1
   MetaNetX MNXR26477

17. glycogen synthase (ADPGlc) (GLCS1), EC 2.4.1.21
   ADP alpha-D-glucoside(2-) => ADP + Glycogen + H+  (cytosol)
   Genes: A17W_RS12365
   MetaNetX MNXR80378

18. glycogen phosphorylase (GLCP)
   Glycogen + phosphate => D-Glucose 1-phosphate  (cytosol)
   Genes: (A17W_RS12465 or WP_000081889.1) or (WP_000993444.1 or A17W_RS12370)
   MetaNetX MNXR93939

19. Alpha-Glucosidase (MALT), EC 3.2.1.20
   H2O + Maltose => 2 D-glucose  (cytosol)
   Genes: WP_000695435.1 or A17W_RS04950
   KEGG R00028; MetaNetX MNXR101350

20. maltose-6-phosphate hydrolase (MALT6PH), EC 3.2.1.122
   H2O + Maltose 6-phosphate => D-Glucose 6-phosphate + D-glucose  (cytosol)
   MetaNetX MNXR93691

21. alpha,alpha-trehalose-phosphate synthase (UDP-forming) (TRE6PS), EC 2.4.1.15
   D-Glucose 6-phosphate + UDPglucose => H+ + alpha,alpha-Trehalose 6-phosphate + UDP  (cytosol)
   Genes: A17W_RS21250
   MetaNetX MNXR69996

22. trehalose-6-phosphate hydrolase (TRE6PH), EC 3.2.1.93
   H2O + alpha,alpha-Trehalose 6-phosphate => D-Glucose 6-phosphate + D-glucose  (cytosol)
   Genes: A17W_RS07770
   MetaNetX MNXR93690

23. trehalose-phosphatase (TRE6PP), EC 3.1.3.12
   H2O + alpha,alpha-Trehalose 6-phosphate => phosphate + Trehalose  (cytosol)
   Genes: A17W_RS21245
   MetaNetX MNXR5121

24. Alpha, Alpha-Trehalase (TREH), EC 3.2.1.28
   H2O + Trehalose => 2 D-glucose  (cytosol)
   Genes: (A17W_RS00975 or WP_000934214.1 or WP_000841739.1) or A17W_RS11870 or (A17W_RS22570 or WP_000945903.1)
   KEGG R06103; MetaNetX MNXR95163

25. maltose O-acetyltransferase (MALTATr), EC 2.3.1.79
   Acetyl-CoA + Maltose <=> Acetyl-maltose + CoA  (cytosol)
   Genes: A17W_RS04675 or WP_000102543.1
   MetaNetX MNXR3392

26. UDPglucose Pyrophosphohydrolase (UDPGP), EC 3.6.1.45, 3.6.1.8, 3.6.1.9
   H2O + UDPglucose => D-Glucose 1-phosphate + 2 H+ + UMP  (cytosol)
   Genes: A17W_RS04570
   KEGG R00287; MetaNetX MNXR105070

Genes: A17W_RS12470, WP_000871492.1, A17W_RS01645, WP_001116600.1, A17W_RS09905, WP_001297976.1, A17W_RS12465, WP_000081889.1, WP_000993444.1, A17W_RS12370, A17W_RS12365, WP_000695435.1, A17W_RS04950, A17W_RS04675, WP_000102543.1, A17W_RS23545, WP_001298298.1, A17W_RS02400, A17W_RS07770, A17W_RS21245, A17W_RS21250, A17W_RS00975, WP_000934214.1, WP_000841739.1, A17W_RS11870, A17W_RS22570, WP_000945903.1, A17W_RS04570